One subsystem of AGORA2 Bacteroides ovatus ATCC 8483, a genome-scale metabolic model of Bacteroides ovatus ATCC 8483, version 2.01: 18 reactions and 12 genes.

- chorismate <-> Isochorismate in the cytosol. isochorismate synthase (EC 5.4.99.6), encoded by 411476.11.4727.peg. MetaNetX MNXR3070.
- 2-Oxoglutarate + H+ + Isochorismate <-> 2-Succinyl-6-hydroxy-2,4-cyclohexadiene-1-carboxylate + CO2 + Pyruvate in the cytosol. 2 succinyl 6 hydroxy 2 4 cyclohexadiene 1 carboxylate synthase (EC 4.2.99.20, 2.2.1.9), no gene assigned. MetaNetX MNXR27537.
- 2-Succinyl-6-hydroxy-2,4-cyclohexadiene-1-carboxylate -> H2O + o-Succinylbenzoate in the cytosol. O-succinylbenzoate-CoA synthase (EC 4.2.1.-), encoded by 411476.11.4730.peg. MetaNetX MNXR4945.
- ATP + CoA + o-Succinylbenzoate -> AMP + Diphosphate + O-Succinylbenzoyl-CoA in the cytosol. o-succinylbenzoate-CoA ligase (EC 6.2.1.26), encoded by 411476.11.4731.peg. MetaNetX MNXR4944.
- H+ + O-Succinylbenzoyl-CoA -> 1,4-Dihydroxy-2-naphthoyl-CoA + H2O in the cytosol. 1,4-dihydroxy-2-naphthoyl-CoA synthase, no gene assigned.
- 1,4-Dihydroxy-2-naphthoyl-CoA + H2O -> CoA + 1,4-Dihydroxy-2-naphthoate + H+ in the cytosol. 1,4-dihydroxy-2-naphthoyl-CoA hydrolase, no gene assigned.
- 1,4-Dihydroxy-2-naphthoate + Phytyl diphosphate <-> CO2 + Demethylphylloquinone + H+ + Diphosphate in the cytosol. 1,4-dihydroxy-2-naphthoate octaprenyltransferase (EC 2.5.1.74), encoded by 411476.11.peg.1053. MetaNetX MNXR74896.
- S-Adenosyl-L-methionine + Demethylphylloquinone <-> S-Adenosyl-L-homocysteine + H+ + phylloquinone in the cytosol. 2-heptaprenyl-1,4-naphthoquinone methyltransferase (EC 2.1.1.163) (EC 2.1.1.-), encoded by 411476.11.peg.4304 or 411476.11.peg.4304. MetaNetX MNXR74897.
- S-Adenosyl-L-homocysteine + Menaquinol 7 + NADP+ -> 2-Demethylmenaquinone 7 + S-Adenosyl-L-methionine + NADPH in the cytosol. S-adenosylmethione,2-demthylmenaquinone methyltransferase (menaquinone 7), no gene assigned. MetaNetX MNXR93929.
- 2-Demethylmenaquinone 7 + CO2 + NADH + Diphosphate -> 1,4-Dihydroxy-2-naphthoate + all-trans-Heptaprenyl diphosphate + NAD+ in the cytosol. 1,4-dihydroxy-2-naphthoate polyprenyltransferase (EC 2.5.1.74), no gene assigned. MetaNetX MNXR79883.
- 1,4-Dihydroxy-2-naphthoate + all-trans-Octaprenyl diphosphate -> 2-Demethylmenaquinone 8 + CO2 + H+ + Diphosphate in the cytosol. 1,4-dihydroxy-2-naphthoate octaprenyltransferase, encoded by 411476.11.1053.peg.
- 2-Demethylmenaquinone 8 + S-Adenosyl-L-methionine <-> S-Adenosyl-L-homocysteine + H+ + Menaquinone 8 in the cytosol. S-adenosylmethione:2-demthylmenaquinone methyltransferase (menaquinone 8), encoded by 411476.11.4304.peg. MetaNetX MNXR68360.
- S-Adenosyl-L-methionine + 2-Octaprenyl-3-methyl-5-hydroxy-6-methoxy-1,4-benzoquinone <-> S-Adenosyl-L-homocysteine + Ubiquinone-8 in the cytosol. 3-demethylubiquinone-9 3-o-methyltransferase (EC 2.1.1.64), encoded by 411476.11.2455_11.peg or 411476.11.2455_11.peg. MetaNetX MNXR85363.
- 1,4-Dihydroxy-2-naphthoate + H+ + all-trans-Octaprenyl diphosphate -> 2-Demethylmenaquinol 8 + CO2 + Diphosphate in the cytosol. 1,4-dihydroxy-2-naphthoate octaprenyltransferase (EC 2.5.1.74), encoded by 411476.11.peg.1053. MetaNetX MNXR55224.
- 2-Octaprenyl-6-hydroxyphenol + S-Adenosyl-L-methionine -> 2-Octaprenyl-6-methoxyphenol + S-Adenosyl-L-homocysteine + H+ in the cytosol. 2-octaprenyl-6-hydroxyphenol methylase (EC 2.1.1.222, 2.1.1.64), encoded by 411476.11.2455_11.peg or 411476.11.2455_11.peg. MetaNetX MNXR3953.
- O-Succinylbenzoyl-CoA -> CoA + 1,4-Dihydroxy-2-naphthoate in the cytosol. naphthoate synthase (EC 4.1.3.36), encoded by 411476.11.4729.peg. MetaNetX MNXR3857.
- 2-Oxoglutarate + H+ + Isochorismate -> 2-Succinyl-5-enolpyruvyl-6-hydroxy-3-cyclohexene-1-carboxylate + CO2 in the cytosol. 2-succinyl-5-enolpyruvyl-6-hydroxy-3-cyclohexene-1-carboxylic-acid synthase (EC 2.2.1.9), encoded by 411476.11.4728.peg. MetaNetX MNXR57284.
- 2-Succinyl-5-enolpyruvyl-6-hydroxy-3-cyclohexene-1-carboxylate -> 2-Succinyl-6-hydroxy-2,4-cyclohexadiene-1-carboxylate + Pyruvate in the cytosol. 2-succinyl-6-hydroxy-2,4-cyclohexadiene-1-carboxylate synthase (EC 4.2.99.20), encoded by 411476.11.2167.peg or 411476.11.4726.peg. MetaNetX MNXR57288.

Subsystem: Ubiquinone and other terpenoid-quinone biosynthesis